One subsystem of Supplementary_file_-_S4 (zoey-rw/soil_microbe_GEMs), a genome-scale metabolic model of an organism or community that the file does not name: 32 reactions and 35 genes.

1. (3R)-3-Hydroxybutanoyl-[acyl-carrier-protein] hydro-lyase, EC 2.3.1.85, 2.3.1.86, 4.2.1.58, 4.2.1.60, 4.2.1.61
   (R)-3-Hydroxydecanoyl-[acyl-carrier protein] ⇌ trans-Dec-2-enoyl-[acyl-carrier protein] + H2O  (cytoplasm)

2. Decanoyl-[acyl-carrier protein]:malonyl-CoA C-acyltransferase(decarboxylating, oxoacyl- and enoyl-reducing), EC 1.3.1.9
   trans-Dec-2-enoyl-[acyl-carrier protein] + H+ + NADH ⇌ NAD+ + Decanoyl-ACP (n-C10:0ACP)  (cytoplasm)
   Genes: blr0771 or blr2629 or blr3459

3. Decanoyl-[acyl-carrier protein]:malonyl-[acyl-carrier-protein] C-acyltransferase (decarboxylating), EC 2.3.1.41
   H+ + Malonyl-[acyl-carrier protein] + Decanoyl-ACP (n-C10:0ACP) → 3-Oxododecanoyl-[acyl-carrier protein] + CO2 + acyl carrier protein  (cytoplasm)
   Genes: blr0770 or (bll2529 or bll3808 or bll3809 or blr4085)

4. (3R)-3-Hydroxydodecanoyl-[acyl-carrier-protein]:NADP+ oxidoreductase, EC 1.1.1.100
   (R)-3-Hydroxydodecanoyl-[acyl-carrier protein] + NADP+ ⇌ H+ + NADPH + 3-Oxododecanoyl-[acyl-carrier protein]  (cytoplasm)
   Genes: bll1230 or bll1494 or bll2747 or bll3028 or bll3655 or bll3913 or bll4020 or bll6359 or bll7782 or bll7880 or bll7886 or blr1495 or blr1893 or blr3451 or blr4083 or blr5634 or blr5975 or blr6288 or blr7888

5. acetyl-CoA:[acyl-carrier-protein] S-acetyltransferase, EC 2.3.1.38
   acyl carrier protein + Acetyl-CoA ⇌ CoA + Acetyl-ACP  (cytoplasm)

6. Acyl-[acyl-carrier-protein]:malonyl-[acyl-carrier-protein] C-acyltransferase (decarboxylating), EC 2.3.1.41
   H+ + Malonyl-[acyl-carrier protein] + Acetyl-ACP → CO2 + acyl carrier protein + Acetoacetyl-ACP  (cytoplasm)
   Genes: bll5020 or blr0770 or bll2529

7. Malonyl-CoA:[acyl-carrier-protein] S-malonyltransferase, EC 2.3.1.39
   acyl carrier protein + Malonyl-CoA ⇌ Malonyl-[acyl-carrier protein] + CoA  (cytoplasm)
   Genes: bll0263 or bll1271 or blr4082

8. Octanoyl-[acyl-carrier protein]:malonyl-[acyl-carrier-protein] C-acyltransferase (decarboxylating), EC 2.3.1.41
   H+ + Octanoyl-ACP (n-C8:0ACP) + Malonyl-[acyl-carrier protein] → 3-Oxodecanoyl-[acyl-carrier protein] + CO2 + acyl carrier protein  (cytoplasm)
   Genes: blr0770 or (bll2529 or bll3808 or bll3809 or blr4085)

9. (3R)-3-Hydroxydecanoyl-[acyl-carrier-protein]:NADP+ oxidoreductase, EC 1.1.1.100
   (R)-3-Hydroxydecanoyl-[acyl-carrier protein] + NADP+ ⇌ H+ + 3-Oxodecanoyl-[acyl-carrier protein] + NADPH  (cytoplasm)
   Genes: bll1230 or bll1494 or bll2747 or bll3028 or bll3655 or bll3913 or bll4020 or bll6359 or bll7782 or bll7880 or bll7886 or blr1495 or blr1893 or blr3451 or blr4083 or blr5634 or blr5975 or blr6288 or blr7888

10. dodecanoyl-[acyl-carrier-protein]:malonyl-[acyl-carrier-protein] C-acyltransferase (decarboxylating), EC 2.3.1.41
   H+ + Malonyl-[acyl-carrier protein] + Dodecanoyl-ACP (n-C12:0ACP) → 3-Oxotetradecanoyl-[acyl-carrier protein] + CO2 + acyl carrier protein  (cytoplasm)
   Genes: blr0770 or (bll2529 or bll3808 or bll3809 or blr4085)

11. (3R)-3-Hydroxytetradecanoyl-[acyl-carrier-protein]:NADP+ oxidoreductase, EC 1.1.1.100
   (R)-3-Hydroxytetradecanoyl-[acyl-carrier protein] + NADP+ ⇌ H+ + NADPH + 3-Oxotetradecanoyl-[acyl-carrier protein]  (cytoplasm)
   Genes: bll1230 or bll1494 or bll2747 or bll3028 or bll3655 or bll3913 or bll4020 or bll6359 or bll7782 or bll7880 or bll7886 or blr1495 or blr1893 or blr3451 or blr4083 or blr5634 or blr5975 or blr6288 or blr7888

12. Tetradecanoyl-[acyl-carrier protein]:malonyl-[acyl-carrier-protein] C-acyltransferase (decarboxylating), EC 2.3.1.41
   H+ + Malonyl-[acyl-carrier protein] + Myristoyl-ACP (n-C14:0ACP) → 3-Oxohexadecanoyl-[acyl-carrier protein] + CO2 + acyl carrier protein  (cytoplasm)
   Genes: blr0770 or (bll2529 or bll3808 or bll3809 or blr4085)

13. (3R)-3-Hydroxypalmitoyl-[acyl-carrier-protein]:NADP+ oxidoreductase, EC 1.1.1.100
   R-3-hydroxypalmitoyl-[acyl-carrier protein] + NADP+ ⇌ H+ + NADPH + 3-Oxohexadecanoyl-[acyl-carrier protein]  (cytoplasm)
   Genes: bll1230 or bll1494 or bll2747 or bll3028 or bll3655 or bll3913 or bll4020 or bll6359 or bll7782 or bll7880 or bll7886 or blr1495 or blr1893 or blr3451 or blr4083 or blr5634 or blr5975 or blr6288 or blr7888

14. butyryl-[acyl-carrier protein]:malonyl-[acyl-carrier-protein] C-acyltransferase (decarboxylating), EC 2.3.1.41
   H+ + Malonyl-[acyl-carrier protein] + Butyryl-ACP (n-C4:0ACP) → 3-Oxohexanoyl-[acyl-carrier protein] + CO2 + acyl carrier protein  (cytoplasm)
   Genes: blr0770 or (bll2529 or bll3808 or bll3809 or blr4085)

15. (3R)-3-Hydroxyhexanoyl-[acyl-carrier-protein]:NADP+ oxidoreductase, EC 1.1.1.100
   (R)-3-Hydroxyhexanoyl-[acyl-carrier protein] + NADP+ ⇌ H+ + NADPH + 3-Oxohexanoyl-[acyl-carrier protein]  (cytoplasm)
   Genes: bll1230 or bll1494 or bll2747 or bll3028 or bll3655 or bll3913 or bll4020 or bll6359 or bll7782 or bll7880 or bll7886 or blr1495 or blr1893 or blr3451 or blr4083 or blr5634 or blr5975 or blr6288 or blr7888

16. hexanoyl-[acyl-carrier protein]:malonyl-[acyl-carrier-protein] C-acyltransferase (decarboxylating), EC 2.3.1.41
   H+ + Malonyl-[acyl-carrier protein] + Hexanoyl-ACP (n-C6:0ACP) → 3-Oxooctanoyl-[acyl-carrier protein] + CO2 + acyl carrier protein  (cytoplasm)
   Genes: blr0770 or (bll2529 or bll3808 or bll3809 or blr4085)

17. (3R)-3-Hydroxyoctanoyl-[acyl-carrier-protein]:NADP+ oxidoreductase, EC 1.1.1.100
   (R)-3-Hydroxyoctanoyl-[acyl-carrier protein] + NADP+ ⇌ H+ + NADPH + 3-Oxooctanoyl-[acyl-carrier protein]  (cytoplasm)
   Genes: bll1230 or bll1494 or bll2747 or bll3028 or bll3655 or bll3913 or bll4020 or bll6359 or bll7782 or bll7880 or bll7886 or blr1495 or blr1893 or blr3451 or blr4083 or blr5634 or blr5975 or blr6288 or blr7888

18. Acetyl-CoA:malonyl-[acyl-carrier protein] C-acetyltransferase (decarboxylating), EC 2.3.1.180
   Malonyl-[acyl-carrier protein] + Acetyl-CoA → CO2 + CoA + Acetoacetyl-ACP  (cytoplasm)
   Genes: bll5020

19. (3R)-3-Hydroxybutanoyl-[acyl-carrier protein]:NADP+ oxidoreductase, EC 1.1.1.100
   NADP+ + (3R)-3-Hydroxybutanoyl-[acyl-carrier protein] ⇌ H+ + NADPH + Acetoacetyl-ACP  (cytoplasm)
   Genes: bll1230 or bll1494 or bll2747 or bll3028 or bll3655 or bll3913 or bll4020 or bll6359 or bll7782 or bll7880 or bll7886 or blr1495 or blr1893 or blr3451 or blr4083 or blr5634 or blr5975 or blr6288 or blr7888

20. (3R)-3-Hydroxybutanoyl-[acyl-carrier-protein] hydro-lyase, EC 4.2.1.-
   (R)-3-Hydroxydodecanoyl-[acyl-carrier protein] → H2O + trans-Dodec-2-enoyl-[acyl-carrier protein]  (cytoplasm)
   Genes: (bll3810 or bll4851) or (bll4346 or blr0769)

21. Dodecanoyl-[acyl-carrier protein]:malonyl-CoA C-acyltransferase(decarboxylating, oxoacyl- and enoyl-reducing), EC 1.3.1.9
   trans-Dodec-2-enoyl-[acyl-carrier protein] + H+ + NADH ⇌ NAD+ + Dodecanoyl-ACP (n-C12:0ACP)  (cytoplasm)
   Genes: blr0771 or blr2629 or blr3459

22. (3R)-3-Hydroxypalmitoyl-[acyl-carrier-protein] hydro-lyase, EC 4.2.1.-
   (R)-3-Hydroxytetradecanoyl-[acyl-carrier protein] → H2O + trans-Tetradec-2-enoyl-[acyl-carrier protein]  (cytoplasm)
   Genes: (bll3810 or bll4851) or (bll4346 or blr0769)

23. Tetradecanoyl-[acyl-carrier protein]:malonyl-CoA C-acyltransferase(decarboxylating, oxoacyl- and enoyl-reducing), EC 1.3.1.9
   trans-Tetradec-2-enoyl-[acyl-carrier protein] + H+ + NADH ⇌ NAD+ + Myristoyl-ACP (n-C14:0ACP)  (cytoplasm)
   Genes: blr0771 or blr2629 or blr3459

24. (3R)-3-Hydroxypalmitoyl-[acyl-carrier-protein] hydro-lyase, EC 4.2.1.-
   R-3-hydroxypalmitoyl-[acyl-carrier protein] → H2O + trans-Hexadec-2-enoyl-[acyl-carrier protein]  (cytoplasm)
   Genes: (bll3810 or bll4851) or (bll4346 or blr0769)

25. Hexadecanoyl-[acyl-carrier protein]:malonyl-CoA C-acyltransferase(decarboxylating, oxoacyl- and enoyl-reducing), EC 1.3.1.9
   trans-Hexadec-2-enoyl-[acyl-carrier protein] + H+ + NADH ⇌ NAD+ + Palmitoyl-ACP (n-C16:0ACP)  (cytoplasm)
   Genes: blr0771 or blr2629 or blr3459

26. Oleoyl-[acyl-carrier protein] hydrolase, EC 2.3.1.85
   H2O + Palmitoyl-ACP (n-C16:0ACP) → H+ + acyl carrier protein + Hexadecanoate (n-C16:0)  (cytoplasm)

27. (3R)-3-Hydroxybutanoyl-[acyl-carrier-protein] hydro-lyase, EC 4.2.1.-
   (R)-3-Hydroxyhexanoyl-[acyl-carrier protein] → H2O + trans-Hex-2-enoyl-[acyl-carrier protein]  (cytoplasm)
   Genes: (bll3810 or bll4851) or (bll4346 or blr0769)

28. Hexanoyl-[acyl-carrier protein]:malonyl-CoA C-acyltransferase(decarboxylating, oxoacyl- and enoyl-reducing), EC 1.3.1.9
   trans-Hex-2-enoyl-[acyl-carrier protein] + H+ + NADH ⇌ NAD+ + Hexanoyl-ACP (n-C6:0ACP)  (cytoplasm)
   Genes: blr0771 or blr2629 or blr3459

29. (3R)-3-Hydroxybutanoyl-[acyl-carrier-protein] hydro-lyase; (3R)-3-Hydroxyoctanoyl-[acyl-carrier-protein] hydro-lyase, EC 4.2.1.-
   (R)-3-Hydroxyoctanoyl-[acyl-carrier protein] → H2O + trans-Oct-2-enoyl-[acyl-carrier protein]  (cytoplasm)
   Genes: (bll3810 or bll4851) or (bll4346 or blr0769)

30. Octanoyl-[acyl-carrier protein]:malonyl-CoA C-acyltransferase(decarboxylating, oxoacyl- and enoyl-reducing), EC 1.3.1.9
   trans-Oct-2-enoyl-[acyl-carrier protein] + H+ + NADH ⇌ NAD+ + Octanoyl-ACP (n-C8:0ACP)  (cytoplasm)
   Genes: blr0771 or blr2629 or blr3459

31. (3R)-3-Hydroxybutanoyl-[acyl-carrier-protein] hydro-lyase, EC 4.2.1.58
   (3R)-3-Hydroxybutanoyl-[acyl-carrier protein] ⇌ H2O + But-2-enoyl-[acyl-carrier protein]  (cytoplasm)
   Genes: (bll3810 or bll4851) or (bll4346 or blr0769)

32. Butyryl-[acyl-carrier protein]:malonyl-CoA C-acyltransferase(decarboxylating, oxoacyl- and enoyl-reducing), EC 1.3.1.9
   H+ + NADH + But-2-enoyl-[acyl-carrier protein] ⇌ NAD+ + Butyryl-ACP (n-C4:0ACP)  (cytoplasm)
   Genes: blr0771 or blr2629 or blr3459

Genes: bll3810, bll4851, bll4346, blr0769, bll1230, bll1494, bll2747, bll3028, bll3655, bll3913, bll4020, bll6359, bll7782, bll7880, bll7886, blr1495, blr1893, blr3451, blr4083, blr5634, blr5975, blr6288, blr7888, blr0770, bll2529, bll3808, bll3809, blr4085, blr0771, blr2629, blr3459, bll5020, bll0263, bll1271, blr4082

Subsystem: bja00061